AGORA2 Streptococcus agalactiae BSU167: Purine catabolism
Organism: Streptococcus agalactiae BSU167
14 reactions and 15 genes.

reaction | equation | compartment | EC | gene rule | PMID
5AIZCDC: 5aizc decarboxylase | 5-amino-1-(5-phospho-D-ribosyl)imidazole-4-carboxylate + H+ → 5-amino-1-(5-phospho-D-ribosyl)imidazole + CO2 | cytosol | 4.1.1.21 | (SAG0110_RS114970 and SAG0110_RS114965) or SAG0110_RS114965 or SAG0110_RS114970 | -
5HISAH: 5-Hydroxyisourate amidohydrolase | 5-Hydroxyisourate + H2O ⇌ 5-Hydroxy-2-oxo-4-ureido-2,5-dihydro-1H-imidazole-5-carboxylate + H+ | cytosol | - | SAG0110_RS118210 or WP_000275479.1 | -
ADA: Adenosine Deaminase | Adenosine + H2O + H+ → Inosine + Ammonium | cytosol | 3.5.4.4 | WP_000189639.1 or SAG0110_RS121880 | -
PUNP5: Purine-Nucleoside Phosphorylase (Inosine) | Inosine + phosphate ⇌ Hypoxanthine + alpha-D-Ribose 1-phosphate | cytosol | 2.4.2.1, 2.4.2.15 | (SAG0110_RS114360 or SAG0110_RS114370) or (WP_001866071.1 or WP_000173383.1 or deoD) | -
PUNP6: Purine-Nucleoside Phosphorylase (Deoxyinosine) | Deoxyinosine + phosphate ⇌ 2-Deoxy-D-ribose 1-phosphate + Hypoxanthine | cytosol | 2.4.2.1, 2.4.2.4 | (SAG0110_RS114360 or SAG0110_RS114370) or (deoD or WP_001866071.1 or WP_000173383.1) | -
PUNP2: Purine-Nucleoside Phosphorylase (Deoxyadenosine) | 2-deoxyadenosine + phosphate ⇌ 2-Deoxy-D-ribose 1-phosphate + Adenine | cytosol | 2.4.2.1 | (SAG0110_RS114370 or SAG0110_RS114360) or (WP_001866071.1 or WP_000173383.1 or deoD) | -
PUNP4: Purine-Nucleoside Phosphorylase (Deoxyguanosine) | Deoxyguanosine + phosphate ⇌ 2-Deoxy-D-ribose 1-phosphate + Guanine | cytosol | 2.4.2.1, 2.4.2.4 | (SAG0110_RS114360 or SAG0110_RS114370) or (deoD or WP_000173383.1 or WP_001866071.1) | -
GUAD: Guanine Deaminase | Guanine + H2O + H+ → Ammonium + Xanthine | cytosol | 3.5.4.3 | SAG0110_RS121880 or WP_000189639.1 | -
XNTHNH: Xanthine hydrolysis | H2O + Xanthine ⇌ 5-Ureido-4-imidazole carboxylate + H+ | cytosol | - | SAG0110_RS117520 | -
XPPTr: Xanthine phosphoribosyltransferase, reversible | Diphosphate + Xanthosine 5-phosphate ⇌ 5-Phospho-alpha-D-ribose 1-diphosphate + Xanthine | cytosol | 2.4.2.22, 2.4.2.8 | SAG0110_RS121220 or hpt | -
PUNP3: Purine-Nucleoside Phosphorylase (Guanosine) | Guanosine + phosphate ⇌ Guanine + alpha-D-Ribose 1-phosphate | cytosol | 2.4.2.1, 2.4.2.15 | (SAG0110_RS114370 or SAG0110_RS114360) or (deoD or WP_000173383.1 or WP_001866071.1) | -
PNSDOPRT: Purine nucleoside:orthophosphate ribosyltransferase | Nebularine + phosphate ⇌ Purine + alpha-D-Ribose 1-phosphate | cytosol | - | WP_000173383.1 or WP_001866071.1 or deoD | -
FGLYH: N-Formiminoglycine hydroxylase | N-Formimidoylglycine ⇌ 4-Imidazolone + H2O + H+ | cytosol | - | SAG0110_RS117520 | -
NTD11: 5-Nucleotidase (IMP) | H2O + IMP → Inosine + phosphate | cytosol | 3.1.3.5, 3.1.3.99 | SAG0110_RS115775 | -

Genes: SAG0110_RS114970, SAG0110_RS114965, SAG0110_RS118210, WP_000275479.1, WP_000189639.1, SAG0110_RS121880, SAG0110_RS117520, SAG0110_RS115775, WP_000173383.1, WP_001866071.1, deoD, SAG0110_RS114370, SAG0110_RS114360, SAG0110_RS121220, hpt